Propanoate metabolism in Rhodococcus equi ATCC 33707
Subsystem of AGORA 1.03 Rhodococcus equi ATCC 33707, a genome-scale metabolic model of Rhodococcus equi ATCC 33707. It holds 13 reactions and 71 genes.

- 2-Hydroxybutyrate + Nicotinamide adenine dinucleotide ⇌ 2-Oxobutanoate + proton + Nicotinamide adenine dinucleotide - reduced in the cytosol. 2-Hydroxybutyrate:NAD+ Oxidoreductase (EC 1.1.1.27), encoded by g.26854.CDS.530 or g.26854.CDS.2210.
- acetoacetate + ATP + Coenzyme A → Acetoacetyl-CoA + AMP + Diphosphate in the cytosol. Acetoacetyl Coenzyme A:Acetate Coa-Transferase (EC 6.2.1.16), encoded by ((g.26854.CDS.2620 or g.26854.CDS.2192)) or ((g.26854.CDS.2598 or g.26854.CDS.0 or g.26854.CDS.931 or g.26854.CDS.4723 or g.26854.CDS.1171 or g.26854.CDS.4581 or g.26854.CDS.1173 or g.26854.CDS.4033 or g.26854.CDS.1919 or g.26854.CDS.1949 or g.26854.CDS.3537 or g.26854.CDS.2008 or g.26854.CDS.3138 or g.26854.CDS.817 or g.26854.CDS.202 or g.26854.CDS.4913 or g.26854.CDS.3517 or g.26854.CDS.3208 or g.26854.CDS.3370 or g.26854.CDS.2230 or g.26854.CDS.4797 or g.26854.CDS.3361 or g.26854.CDS.2396 or g.26854.CDS.2572 or g.26854.CDS.2661 or g.26854.CDS.539 or g.26854.CDS.2972 or g.26854.CDS.3702 or g.26854.CDS.696 or g.26854.CDS.2616 or g.26854.CDS.3107 or g.26854.CDS.3932 or g.26854.CDS.3377 or g.26854.CDS.89 or g.26854.CDS.911 or g.26854.CDS.4564 or g.26854.CDS.4421 or g.26854.CDS.4559 or g.26854.CDS.4969 or g.26854.CDS.3052 or g.26854.CDS.137 or g.26854.CDS.1977 or g.26854.CDS.956 or g.26854.CDS.2753 or g.26854.CDS.2595 or g.26854.CDS.1674 or g.26854.CDS.1107 or g.26854.CDS.4303 or g.26854.CDS.88 or g.26854.CDS.2620 or g.26854.CDS.597 or g.26854.CDS.1031 or g.26854.CDS.2347)).
- (2S,3R)-3-hydroxybutane-1,2,3-tricarboxylate ⇌ pyruvate + Succinate in the cytosol. methylisocitrate lyase (EC 4.1.3.30), encoded by g.26854.CDS.2145 or g.26854.CDS.944.
- Malonyl-CoA + pyruvate ⇌ Acetyl-CoA + Oxaloacetate in the cytosol. Malonyl CoA pyruvate carboxytransferase, encoded by g.26854.CDS.791.
- Water + Oxaloacetate + Propanoyl-CoA → 2-methylcitrate(3-) + Coenzyme A + proton in the cytosol. 2-Methylcitrate Synthase (EC 2.3.3.5), encoded by g.26854.CDS.2097.
- 2-methylcitrate(3-) → (Z)-but-2-ene-1,2,3-tricarboxylate + Water in the cytosol. 2-methylcitrate dehydratase (EC 4.2.1.79), encoded by g.26854.CDS.2249.
- (S)-methylmalonyl-CoA(5-) + pyruvate ⇌ Oxaloacetate + Propanoyl-CoA in the cytosol. S 2 Methyl 3 oxopropanoyl CoA pyruvate carboxyltransferase, encoded by g.26854.CDS.791.
- hydrogenphosphate + Propanoyl-CoA → Coenzyme A + Propanoyl phosphate in the cytosol. Phosphate acetyltransferase (EC 2.3.1.222, 2.3.1.8), encoded by g.26854.CDS.1464.
- ADP + Propanoyl phosphate ⇌ ATP + propionate in the cytosol. Propionate kinase (EC 2.7.2.15), encoded by g.26854.CDS.1552.
- ATP + Coenzyme A + propionate → ADP + hydrogenphosphate + Propanoyl-CoA in the cytosol. Acetate Coenzyme A Ligase (ADP-Forming) (EC 6.2.1.13), encoded by g.26854.CDS.3718 or g.26854.CDS.2058 or g.26854.CDS.3950.
- Succinyl-CoA ⇌ (R)-methylmalonyl-CoA(5-) in the cytosol. Methylmalonyl-CoA mutase, encoded by g.26854.CDS.4675 or g.26854.CDS.4757.
- (R)-methylmalonyl-CoA(5-) ⇌ (S)-methylmalonyl-CoA(5-) in the cytosol. methylmalonyl-CoA epimerase (EC 5.1.99.1), encoded by ((g.26854.CDS.1652)) or ((g.26854.CDS.4280)).
- Coenzyme A + 3-oxopropanoate + Nicotinamide adenine dinucleotide phosphate ⇌ proton + Malonyl-CoA + Nicotinamide adenine dinucleotide phosphate - reduced in the cytosol. 3-Oxopropanoate:NADP+ oxidoreductase (decarboxylating, CoA-acetylating), encoded by g.26854.CDS.593.